Phospholipid Biosynthesis CL(10:0/16:0/10:0/16:0) (SMP0001765, PW001750)

Organism: Escherichia coli
Category: Metabolite Pathway / Metabolic

Steps
1. Dihydroxyacetone phosphate + Hydrogen Ion + NADPH => NADP + Glycerol 3-phosphate; catalysed by glycerol-3-phosphate dehydrogenase (aerobic) (gpsA); EC 1.1.1.94
2. Acyl carrier protein (acpP) + Glycerol 3-phosphate => Acyl carrier protein (acpP) + LPA(18:1(9Z)/0:0); catalysed by Glycerol-3-phosphate acyltransferase (plsB)
3. LPA(18:1(9Z)/0:0) + Stearoyl-CoA => Coenzyme A + DG(19:1(9Z)/18:1(9Z)/0:0); catalysed by 1-acyl-sn-glycerol-3-phosphate acyltransferase (plsC)
4. Acyl carrier protein (acpP) + LPA(18:1(9Z)/0:0) => Acyl carrier protein (acpP) + DG(19:1(9Z)/18:1(9Z)/0:0); catalysed by 1-acyl-sn-glycerol-3-phosphate acyltransferase (plsC)
5. Octadecenoyl-CoA (N-C18:1CoA) + Glycerol 3-phosphate => Coenzyme A + LPA(18:1(9Z)/0:0); catalysed by Glycerol-3-phosphate acyltransferase (plsB)
6. DG(10:0/16:0/0:0) + Cytidine triphosphate + Hydrogen Ion => CDP-DG(10:0/16:0) + Pyrophosphate; catalysed by Phosphatidate cytidylyltransferase (cdsA)
7. CDP-DG(10:0/16:0) + L-Serine => Cytidine monophosphate + Hydrogen Ion + PS(10:0(3-OH)/16:0); catalysed by CDP-diacylglycerol--serine O-phosphatidyltransferase (pssA)
8. Hydrogen Ion + PS(10:0(3-OH)/16:0) => PE(10:0(3-OH)/16:0) + Carbon dioxide; catalysed by Phosphatidylserine decarboxylase proenzyme (psd)

Linked pathways
glycolysis and pyruvate dehydrogenase (SMP00807)

Proteins
1-acyl-sn-glycerol-3-phosphate acyltransferase (plsC, P26647); Glycerol-3-phosphate dehydrogenase [NAD(P)+] (gpsA, P0A6S7); CDP-diacylglycerol--serine O-phosphatidyltransferase (pssA, P23830); Acyl carrier protein (acpP, P0A6A8); Glycerol-3-phosphate acyltransferase (plsB, P0A7A7); Phosphatidate cytidylyltransferase (cdsA, P0ABG1); Phosphatidylserine decarboxylase proenzyme (psd, P0A8K1)

Metabolites
CDP-DG(10:0/16:0); Carbon dioxide; Coenzyme A; Cytidine monophosphate; Cytidine triphosphate; DG(10:0/16:0/0:0); DG(19:1(9Z)/18:1(9Z)/0:0); Dihydroxyacetone phosphate; Glycerol 3-phosphate; Hydrogen Ion; L-Serine; LPA(18:1(9Z)/0:0); NADP; NADPH; Octadecenoyl-CoA (N-C18:1CoA); PE(10:0(3-OH)/16:0); PS(10:0(3-OH)/16:0); Pyrophosphate; Stearoyl-CoA

Description
Phospholipids are membrane components in E. coli. The major phospholipids of E. coli are phosphatidylethanolamine, phosphatidylglycerol, and cardiolipin. All phospholipids contain sn-glycerol-3-phosphate esterified with fatty acids at the sn-1 and sn-2 positions. The reaction starts from a glycerone phosphate (dihydroxyacetone phosphate) produced in glycolysis. The glycerone phosphate is transformed into an sn-glycerol 3-phosphate (glycerol 3 phosphate) by NADPH-driven glycerol-3-phosphate dehydrogenase. sn-Glycerol 3-phosphate is transformed to a 1-acyl-sn-glycerol 3-phosphate (lysophosphatidic acid). This can be achieved by an sn-glycerol-3-phosphate acyltransferase that interacts either with a long-chain acyl-CoA or with an acyl-[acp]. The 1-acyl-sn-glycerol 3-phosphate is transformed into a 1,2-diacyl-sn-glycerol 3-phosphate (phosphatidic acid) through a 1-acylglycerol-3-phosphate O-acyltransferase. This compound is then converted into a CPD-diacylglycerol through a CTP phosphatidate cytididyltransferase. CPD-diacylglycerol can be transformed either into an L-1-phosphatidylserine or an L-1-phosphatidylglycerol-phosphate through a phosphatidylserine synthase or a phosphatidylglycerophosphate synthase, respectively. The L-1-phosphatidylserine transforms into L-1-phosphatidylethanolamine through a phosphatidylserine decarboxylase. On the other hand, L-1-phosphatidylglycerol-phosphate gets transformed into an L-1-phosphatidyl-glycerol through a phosphatidylglycerophosphatase. These 2 products combine to produce a cardiolipin and an ethanolamine. The L-1 phosphatidyl-glycerol can also interact with cardiolipin synthase resulting in a glycerol and a cardiolipin.

References
PMID 26443744, PMID 8041620, PMID 9278503, PMID 16738553, PMID 10074094, PMID 6251087, PMID 6997313, PMID 1557036, PMID 2995358, PMID 2002065, PMID 9205837, PMID 3042771, PMID 7610040, PMID 3003065, PMID 8195097, PMID 9097040, PMID 2846511, PMID 8940025